One subsystem of SRR9206189.asm1 (Gibbons-Lab/2021_microbiome_course_data), a genome-scale metabolic model of an organism or community that the file does not name: 4 reactions and 7 genes.
The model file names no subsystems; reactions are grouped by the subsystem or pathway that their identifiers have in BiGG, VMH, KEGG or MetaCyc, so a group may be only a fragment of its pathway.

1. Fatty acid biosynthesis (n-C14:1)
   Dodecanoyl-ACP (n-C12:0ACP) + 2 H+ + Malonyl-[acyl-carrier protein] + NADPH => Acyl carrier protein + CO2 + H2O + NADP+ + Cis-tetradec-7-enoyl-[acyl-carrier protein] (n-C14:1)  (cytosol)
   Genes: (k141_101_44 and k141_125_57 and k141_18_10 and k141_20_166 and k141_51_288) or (k141_101_44 and k141_125_57 and k141_18_10 and k141_51_288 and k141_5_94)
   MetaNetX MNXR99417

2. B-ketoacyl synthetase (octadecanoate), EC 2.3.1.41
   Acetyl-CoA + 23 H+ + 8 Malonyl CoA + 16 NADPH => 8 CO2 + 9 CoA + 7 H2O + 16 NADP+ + Octadecanoate (n-C18:0)  (cytosol)
   Genes: (k141_125_57 and k141_46_3 and k141_51_288 and k141_5_94) or (k141_125_57 and k141_18_10 and k141_46_3 and k141_51_288 and k141_5_94)
   MetaNetX MNXR100911

3. B-ketoacyl synthetase (n-C18:1)
   Acetyl-CoA + 22 H+ + 8 Malonyl CoA + 15 NADPH => 8 CO2 + 9 CoA + 7 H2O + 15 NADP+ + Octadecenoate (n-C18:1)  (cytosol)
   Genes: (k141_125_57 and k141_46_3 and k141_51_288 and k141_5_94) or (k141_125_57 and k141_18_10 and k141_46_3 and k141_51_288 and k141_5_94)
   MetaNetX MNXR100915

4. B-ketoacyl synthetase (n-C16:1)
   Acetyl-CoA + 19 H+ + 7 Malonyl CoA + 13 NADPH => 7 CO2 + 8 CoA + 6 H2O + Hexadecenoate (n-C16:1) + 13 NADP+  (cytosol)
   Genes: (k141_125_57 and k141_46_3 and k141_51_288 and k141_5_94) or (k141_125_57 and k141_18_10 and k141_46_3 and k141_51_288 and k141_5_94)
   MetaNetX MNXR100923

Genes: k141_101_44, k141_125_57, k141_18_10, k141_20_166, k141_51_288, k141_5_94, k141_46_3

Subsystem: Fatty acid synthesis